Calvin-Benson cycle,MetaCyc:Calvin-Benson-Bassham cycle in Arabidopsis thaliana
Subsystem of ArabidopsisCoreModel (emilpaulitz/PCM), a genome-scale metabolic model of Arabidopsis thaliana. It holds 3 reactions and 7 genes.

1. D-glyceraldehyde-3-phosphate:NADP+ oxidoreductase (phosphorylating), EC 1.2.1.13, 1.2.1.59
   H+ + NADPH + 3-Phospho-D-glyceroyl phosphate → Orthophosphate + D-Glyceraldehyde 3-phosphate + NADP+  (chloroplast)
   Genes: GAPA-2 [At1g12900] or GAPA [At3g26650] or (GAPA-2 [At1g12900] and GAPB [At1g42970]) or (GAPA-2 [At1g12900] and GAPA [At3g26650]) or (GAPB [At1g42970] and GAPA [At3g26650])

2. sedoheptulose 1,7-bisphosphate D-glyceraldehyde-3-phosphate-lyase, EC 4.1.2.13
   Sedoheptulose 1,7-bisphosphate ⇌ Dihydroxyacetone phosphate + Erythrose 4-phosphate  (chloroplast)
   Genes: PDE345 [At2g01140] or FBA1 [At2g21330] or FBA2 [At4g38970]

3. Sedoheptulose 1,7-bisphosphate 1-phosphohydrolase, EC 3.1.3.11, 3.1.3.37
   H2O + Sedoheptulose 1,7-bisphosphate → Orthophosphate + Sedoheptulose 7-phosphate  (chloroplast)
   Genes: SBPASE [At3g55800]

Genes: GAPA-2, GAPA, GAPB, PDE345, FBA1, FBA2, SBPASE